Methane metabolism in an organism or community that the file does not name
Subsystem of Brucella_SEED_model (jotech/gapseq), a genome-scale metabolic model of an organism or community that the file does not name. It holds 4 reactions and 6 genes.
The model file names no subsystems; reactions are grouped by the subsystem or pathway that their identifiers have in BiGG, VMH, KEGG or MetaCyc, so a group may be only a fragment of its pathway.

1. S-(hydroxymethyl)glutathione dehydrogenase (rxn04792_c0), EC 1.-.-.-, 1.1.1.284
   NAD + S-(Hydroxymethyl)glutathione <-> NADH + H+ + S-Formylglutathione  (cytosol_0)
   Genes: fig|6666666.289771.peg.153

2. D-Fructose-1,6-bisphosphate 1-phosphohydrolase (rxn00549_c0), EC 3.1.3.11
   H2O + D-fructose-1,6-bisphosphate -> Phosphate + D-fructose-6-phosphate  (cytosol_0)
   Genes: fig|6666666.289771.peg.1683 or fig|6666666.289771.peg.4855

3. D arabino hex 3 ulose 6 phosphate isomerase (rxn03644_c0), EC 5.3.1.27
   D-arabino-6-Phospho-hex-3-ulose <-> D-fructose-6-phosphate  (cytosol_0)
   Genes: fig|6666666.289771.peg.4479

4. D fructose 1 6 bisphosphate D glyceraldehyde 3 phosphate lyase glycerone phosphate forming (rxn00786_c0), EC 4.1.2.13
   D-fructose-1,6-bisphosphate <-> Glycerone-phosphate + Glyceraldehyde3-phosphate  (cytosol_0)
   Genes: fig|6666666.289771.peg.4854 or fig|6666666.289771.peg.2402

Genes: fig|6666666.289771.peg.153, fig|6666666.289771.peg.1683, fig|6666666.289771.peg.4855, fig|6666666.289771.peg.4854, fig|6666666.289771.peg.2402, fig|6666666.289771.peg.4479